One subsystem of Aliivibrio_sp_A23_bc67_testmultiplegenomes (TheMEMOLab/SalmonMicrobialGenomeAtlas_SMGA), a genome-scale metabolic model of an organism or community that the file does not name: 13 reactions and 11 genes.

1. ATP:2-deoxy-5-hydroxymethylcytidine-5-diphosphate phosphotransferase
   2-Deoxy-5-hydroxymethylcytidine-5-diphosphate + ATP <-> 2-Deoxy-5-hydroxymethylcytidine-5-triphosphate + ADP  (cytosol)
   Genes: Aliivibrio_sp._A23_bc67__testmultiplegenomes.RAST.CDS.2411

2. Cytosine Deaminase, EC 3.5.4.1
   cytosine + H2O + H+ -> Ammonium + uracil  (cytosol)
   Genes: Aliivibrio_sp._A23_bc67__testmultiplegenomes.RAST.CDS.2499

3. Pyrimidine-Nucleoside Phosphorylase (Uracil), EC 2.4.2.2, 2.4.2.3
   phosphate + Uridine <-> alpha-D-Ribose 1-phosphate + uracil  (cytosol)
   Genes: Aliivibrio_sp._A23_bc67__testmultiplegenomes.RAST.CDS.1340

4. dCMP deaminase irreversible
   dCMP + H2O + H+ -> dUMP + Ammonium  (cytosol)
   Genes: Aliivibrio_sp._A23_bc67__testmultiplegenomes.RAST.CDS.3997

5. 5-Nucleotidase (dUMP), EC 3.1.3.5, 3.1.3.89
   dUMP + H2O -> Deoxyuridine + phosphate  (cytosol)
   Genes: Aliivibrio_sp._A23_bc67__testmultiplegenomes.RAST.CDS.727 or Aliivibrio_sp._A23_bc67__testmultiplegenomes.RAST.CDS.727 or (Aliivibrio_sp._A23_bc67__testmultiplegenomes.RAST.CDS.2242 or Aliivibrio_sp._A23_bc67__testmultiplegenomes.RAST.CDS.1352 or Aliivibrio_sp._A23_bc67__testmultiplegenomes.RAST.CDS.3242) or (Aliivibrio_sp._A23_bc67__testmultiplegenomes.RAST.CDS.727 or Aliivibrio_sp._A23_bc67__testmultiplegenomes.RAST.CDS.189)

6. 5-Methylcytosine aminohydrolase
   5-Methylcytosine + H2O + H+ -> Ammonium + Thymine  (cytosol)
   Genes: Aliivibrio_sp._A23_bc67__testmultiplegenomes.RAST.CDS.2499

7. Thymidine Phosphorylase, EC 2.4.2.2, 2.4.2.4
   phosphate + Thymidine <-> 2-Deoxy-D-ribose 1-phosphate + Thymine  (cytosol)
   Genes: Aliivibrio_sp._A23_bc67__testmultiplegenomes.RAST.CDS.2526

8. 5-Nucleotidase (UMP), EC 3.1.3.5
   H2O + UMP -> phosphate + Uridine  (cytosol)
   Genes: (Aliivibrio_sp._A23_bc67__testmultiplegenomes.RAST.CDS.189 or Aliivibrio_sp._A23_bc67__testmultiplegenomes.RAST.CDS.727) or (Aliivibrio_sp._A23_bc67__testmultiplegenomes.RAST.CDS.2242 or Aliivibrio_sp._A23_bc67__testmultiplegenomes.RAST.CDS.1352 or Aliivibrio_sp._A23_bc67__testmultiplegenomes.RAST.CDS.3242) or Aliivibrio_sp._A23_bc67__testmultiplegenomes.RAST.CDS.727

9. 5-Nucleotidase (dCMP), EC 3.1.3.5, 3.1.3.89
   dCMP + H2O -> Deoxycytidine + phosphate  (cytosol)
   Genes: Aliivibrio_sp._A23_bc67__testmultiplegenomes.RAST.CDS.727 or (Aliivibrio_sp._A23_bc67__testmultiplegenomes.RAST.CDS.3242 or Aliivibrio_sp._A23_bc67__testmultiplegenomes.RAST.CDS.2242 or Aliivibrio_sp._A23_bc67__testmultiplegenomes.RAST.CDS.1352) or (Aliivibrio_sp._A23_bc67__testmultiplegenomes.RAST.CDS.189 or Aliivibrio_sp._A23_bc67__testmultiplegenomes.RAST.CDS.727)

10. Deoxycytidine Deaminase, EC 3.5.4.5
   Deoxycytidine + H2O + H+ -> Deoxyuridine + Ammonium  (cytosol)
   Genes: Aliivibrio_sp._A23_bc67__testmultiplegenomes.RAST.CDS.1380

11. 5-Nucleotidase (CMP), EC 3.1.3.5, 3.1.3.91
   CMP + H2O -> Cytidine + phosphate  (cytosol)
   Genes: (Aliivibrio_sp._A23_bc67__testmultiplegenomes.RAST.CDS.727 or Aliivibrio_sp._A23_bc67__testmultiplegenomes.RAST.CDS.189) or (Aliivibrio_sp._A23_bc67__testmultiplegenomes.RAST.CDS.2242 or Aliivibrio_sp._A23_bc67__testmultiplegenomes.RAST.CDS.1352 or Aliivibrio_sp._A23_bc67__testmultiplegenomes.RAST.CDS.3242) or Aliivibrio_sp._A23_bc67__testmultiplegenomes.RAST.CDS.727

12. Cytidine Deaminase, EC 3.5.4.5
   Cytidine + H2O + H+ -> Ammonium + Uridine  (cytosol)
   Genes: Aliivibrio_sp._A23_bc67__testmultiplegenomes.RAST.CDS.1380

13. 5-Nucleotidase (dTMP), EC 3.1.3.35, 3.1.3.5, 3.1.3.89
   dTMP + H2O -> phosphate + Thymidine  (cytosol)
   Genes: (Aliivibrio_sp._A23_bc67__testmultiplegenomes.RAST.CDS.727 or Aliivibrio_sp._A23_bc67__testmultiplegenomes.RAST.CDS.189) or (Aliivibrio_sp._A23_bc67__testmultiplegenomes.RAST.CDS.3242 or Aliivibrio_sp._A23_bc67__testmultiplegenomes.RAST.CDS.2242 or Aliivibrio_sp._A23_bc67__testmultiplegenomes.RAST.CDS.1352) or Aliivibrio_sp._A23_bc67__testmultiplegenomes.RAST.CDS.727

Genes: Aliivibrio_sp._A23_bc67__testmultiplegenomes.RAST.CDS.2411, Aliivibrio_sp._A23_bc67__testmultiplegenomes.RAST.CDS.2499, Aliivibrio_sp._A23_bc67__testmultiplegenomes.RAST.CDS.1380, Aliivibrio_sp._A23_bc67__testmultiplegenomes.RAST.CDS.3997, Aliivibrio_sp._A23_bc67__testmultiplegenomes.RAST.CDS.727, Aliivibrio_sp._A23_bc67__testmultiplegenomes.RAST.CDS.2242, Aliivibrio_sp._A23_bc67__testmultiplegenomes.RAST.CDS.1352, Aliivibrio_sp._A23_bc67__testmultiplegenomes.RAST.CDS.3242, Aliivibrio_sp._A23_bc67__testmultiplegenomes.RAST.CDS.189, Aliivibrio_sp._A23_bc67__testmultiplegenomes.RAST.CDS.1340, Aliivibrio_sp._A23_bc67__testmultiplegenomes.RAST.CDS.2526

Subsystem: Pyrimidine catabolism